Iron uptake and metabolism in an organism or community that the file does not name
Subsystem of SRR9220803.asm1 (Gibbons-Lab/2021_microbiome_course_data), a genome-scale metabolic model of an organism or community that the file does not name. It holds 6 reactions and 2 genes.
The model file names no subsystems; reactions are grouped by the subsystem or pathway that their identifiers have in BiGG, VMH, KEGG or MetaCyc, so a group may be only a fragment of its pathway.

1. Iron transport from ferric dicitrate via ABC system  periplasm
   ATP [cytosol] + Fe(III)dicitrate [periplasm] + H2O [cytosol] => ADP [cytosol] + Fe(III)dicitrate [cytosol] + H+ [cytosol] + Phosphate [cytosol]
   Genes: k141_27_259

2. Ferric dicitrate chelation
   2 Citrate + Iron (Fe3+) <=> Fe(III)dicitrate  (cytosol)
   Genes: none (spontaneous)

3. Ferrypioverdine  Pputida specific  Ton dependent transport
   Ferrypyoverdine P putida KT2440 specific [extracellular space] + H+ [periplasm] => Ferrypyoverdine P putida KT2440 specific [periplasm] + H+ [cytosol]

4. Ferrypyoverdine  dissociation reduction  Pputida specific
   2 Ferrypyoverdine P putida KT2440 specific + Reduced pyrroloquinoline-quinone <=> 2 Fe2+ + 2 H+ + Pyrroloquinoline-quinone + 2 Pyoverdine P putida specific  (periplasm)

5. Pyoverdine export system
   ATP [cytosol] + H2O [cytosol] + Pyoverdine P putida specific [periplasm] => ADP [cytosol] + H+ [cytosol] + Phosphate [cytosol] + Pyoverdine P putida specific [extracellular space]
   Genes: k141_15_523

6. Ferripyoverdine complex formation  P putida KT2440 specific
   Iron (Fe3+) + Pyoverdine P putida specific <=> Ferrypyoverdine P putida KT2440 specific  (extracellular space)
   Genes: none (spontaneous)

Genes: k141_27_259, k141_15_523